# Biosynthesis of secondary metabolites - Mycobacterium tuberculosis KZN 605 (part 3 of 3)
KEGG pathway mtz01110
Organism: Mycobacterium tuberculosis KZN 605 (Prokaryotes > Bacteria > Actinomycetota > Mycobacterium)
Derived from the reference map by orthology, which does not show that the pathway is active here.

[Further reactions]
sn-Glycerol 3-phosphate <=> Glycerone phosphate. sn-Glycerol 3-phosphate + FAD <=> Glycerone phosphate + FADH2 (R00848, EC 1.1.5.3). Catalysed by glycerol-3-phosphate dehydrogenase: TBXG_001713, TBXG_003330.
sn-Glycerol 3-phosphate <=> 1-Acyl-sn-glycerol 3-phosphate. sn-Glycerol 3-phosphate + Acyl-CoA <=> 1-Acyl-sn-glycerol 3-phosphate + CoA (R00851, EC 2.3.1.15). Catalysed by glycerol-3-phosphate O-acyltransferase: TBXG_001478, TBXG_002408.
D-Ribulose 5-phosphate <=> D-Xylulose 5-phosphate (R01529, EC 5.1.3.1). Catalysed by ribulose-phosphate 3-epimerase: TBXG_002551.
2-Polyprenyl-6-methoxy-1,4-benzoquinone <=> 2-Polyprenyl-3-methyl-6-methoxy-1,4-benzoquinone. 2-Polyprenyl-6-methoxy-1,4-benzoquinone + S-Adenosyl-L-methionine <=> 2-Polyprenyl-3-methyl-6-methoxy-1,4-benzoquinone + S-Adenosyl-L-homocysteine (R08774). Catalysed by demethylmenaquinone methyltransferase / 2-methoxy-6-polyprenyl-1,4-benzoquinol methylase: TBXG_000560.
D-Fructose 6-phosphate <=> D-Fructose 1,6-bisphosphate. ATP + D-Fructose 6-phosphate <=> ADP + D-Fructose 1,6-bisphosphate (R00756, EC 2.7.1.11). Catalysed by 6-phosphofructokinase 2: TBXG_001937; ATP-dependent phosphofructokinase / diphosphate-dependent phosphofructokinase: TBXG_000950.
D-Fructose 1,6-bisphosphate <=> Glycerone phosphate + D-Glyceraldehyde 3-phosphate (R01068, EC 4.1.2.13). Catalysed by fructose-bisphosphate aldolase, class II: TBXG_000365.
D-Glyceraldehyde 3-phosphate <=> Glycerone phosphate (R01015, EC 5.3.1.1). Catalysed by triosephosphate isomerase (TIM): TBXG_002523.
D-Glyceraldehyde 3-phosphate <=> 3-Phospho-D-glyceroyl phosphate. D-Glyceraldehyde 3-phosphate + Orthophosphate + NAD+ <=> 3-Phospho-D-glyceroyl phosphate + NADH + H+ (R01061, EC 1.2.1.12). Catalysed by glyceraldehyde 3-phosphate dehydrogenase (phosphorylating): TBXG_002525.
D-Glyceraldehyde 3-phosphate + D-Fructose 6-phosphate <=> D-Erythrose 4-phosphate + D-Xylulose 5-phosphate. D-Fructose 6-phosphate + D-Glyceraldehyde 3-phosphate <=> D-Erythrose 4-phosphate + D-Xylulose 5-phosphate (R01067, EC 2.2.1.1). Catalysed by transketolase: TBXG_002512.
D-Glyceraldehyde 3-phosphate + Sedoheptulose 7-phosphate <=> D-Xylulose 5-phosphate + D-Ribose 5-phosphate. Sedoheptulose 7-phosphate + D-Glyceraldehyde 3-phosphate <=> D-Ribose 5-phosphate + D-Xylulose 5-phosphate (R01641, EC 2.2.1.1). Catalysed by transketolase: TBXG_002512.
D-Ribose 5-phosphate <=> 5-Phospho-alpha-D-ribose 1-diphosphate. ATP + D-Ribose 5-phosphate <=> AMP + 5-Phospho-alpha-D-ribose 1-diphosphate (R01049, EC 2.7.6.1). Catalysed by ribose-phosphate pyrophosphokinase: TBXG_002950.
D-Ribose 5-phosphate <=> D-Ribulose 5-phosphate (R01056, EC 5.3.1.6). Catalysed by ribose 5-phosphate isomerase B: TBXG_001494.
D-Glyceraldehyde 3-phosphate + Sedoheptulose 7-phosphate <=> D-Erythrose 4-phosphate + D-Fructose 6-phosphate. Sedoheptulose 7-phosphate + D-Glyceraldehyde 3-phosphate <=> D-Erythrose 4-phosphate + D-Fructose 6-phosphate (R08575, EC 2.2.1.2). Catalysed by transaldolase: TBXG_002513.
D-Fructose 6-phosphate <=> D-Fructose 1,6-bisphosphate. D-Fructose 1,6-bisphosphate + H2O <=> D-Fructose 6-phosphate + Orthophosphate (R00762, EC 3.1.3.11). Catalysed by fructose-1,6-bisphosphatase II: TBXG_002865.
D-Fructose 6-phosphate <=> D-Fructose 1,6-bisphosphate. Diphosphate + D-Fructose 6-phosphate <=> Orthophosphate + D-Fructose 1,6-bisphosphate (R00764, EC 2.7.1.90). Catalysed by ATP-dependent phosphofructokinase / diphosphate-dependent phosphofructokinase: TBXG_000950.
2-Oxoadipate <=> Glutaryl-CoA. 2-Oxoadipate + CoA + NAD+ <=> Glutaryl-CoA + CO2 + NADH + H+ (R01933, EC 1.2.1.-). Catalysed by dihydrolipoyl dehydrogenase: TBXG_000462.
Glutaryl-CoA <=> Crotonoyl-CoA. Glutaryl-CoA + Electron-transferring flavoprotein <=> Crotonoyl-CoA + Reduced electron-transferring flavoprotein + CO2 (R02488, EC 1.3.8.6). Catalysed by glutaryl-CoA dehydrogenase: TBXG_000399.
Cephalosporin C <=> (7R)-7-(5-Carboxy-5-oxopentanoyl)aminocephalosporinate. Cephalosporin C + H2O + Oxygen <=> (7R)-7-(5-Carboxy-5-oxopentanoyl)aminocephalosporinate + Ammonia + Hydrogen peroxide (R07400, EC 1.4.3.3). Catalysed by D-amino-acid oxidase: TBXG_002069.
Indole <=> L-Tryptophan. L-Serine + Indole <=> L-Tryptophan + H2O (R00674, EC 4.2.1.20). Catalysed by tryptophan synthase alpha chain: TBXG_002363; tryptophan synthase beta chain: TBXG_002364.
L-Arginine <=> L-Citrulline. L-Arginine + H2O <=> L-Citrulline + Ammonia (R00552, EC 3.5.3.6). Catalysed by arginine deiminase: TBXG_002966.
Propanoyl-CoA <=> (S)-Methylmalonyl-CoA. ATP + Propanoyl-CoA + HCO3- <=> ADP + Orthophosphate + (S)-Methylmalonyl-CoA (R01859, EC 6.4.1.3). Catalysed by acetyl-CoA/propionyl-CoA/long-chain acyl-CoA carboxylase, biotin carboxylase, biotin carboxyl carrier protein: TBXG_003313; acetyl-CoA/propionyl-CoA carboxylase carboxyl transferase subunit: TBXG_001715; propionyl-CoA/long-chain acyl-CoA carboxylase carboxyl transferase subunit: TBXG_003308; acyl-CoA carboxylase epsilon subunit: TBXG_003309.
Prephenate <=> 3-(4-Hydroxyphenyl)pyruvate. Prephenate + NAD+ <=> 3-(4-Hydroxyphenyl)pyruvate + CO2 + NADH + H+ (R01728, EC 1.3.1.12). Catalysed by prephenate dehydrogenase: TBXG_003769.
Isocitrate <=> Oxalosuccinate. Isocitrate + NADP+ <=> Oxalosuccinate + NADPH + H+ (R01899, EC 1.1.1.42). Catalysed by isocitrate dehydrogenase: TBXG_000066, TBXG_003368.
Oxalosuccinate <=> 2-Oxoglutarate. Oxalosuccinate <=> 2-Oxoglutarate + CO2 (R00268, EC 1.1.1.42). Catalysed by isocitrate dehydrogenase: TBXG_000066, TBXG_003368.
(S)-Malate <=> Oxaloacetate. (S)-Malate + Quinone <=> Oxaloacetate + Hydroquinone (R00361, EC 1.1.5.4). Catalysed by malate dehydrogenase (quinone): TBXG_001110.
(S)-Malate <=> Fumarate. (S)-Malate <=> Fumarate + H2O (R01082, EC 4.2.1.2). Catalysed by fumarate hydratase, class II: TBXG_002866.
D-Glucose 1-phosphate <=> alpha-D-Glucose 6-phosphate (R00959, EC 5.4.2.2). Catalysed by phosphoglucomutase: TBXG_000891.
alpha-D-Glucose 6-phosphate <=> beta-D-Glucose 6-phosphate (R02739, EC 5.3.1.9). Catalysed by glucose-6-phosphate isomerase: TBXG_003024.
beta-D-Glucose 6-phosphate <=> D-Glucono-1,5-lactone 6-phosphate. beta-D-Glucose 6-phosphate + NADP+ <=> D-Glucono-1,5-lactone 6-phosphate + NADPH + H+ (R02736, EC 1.1.1.363, 1.1.1.49). Catalysed by glucose-6-phosphate 1-dehydrogenase: TBXG_002514, TBXG_002842.
D-Glucono-1,5-lactone 6-phosphate <=> 6-Phospho-D-gluconate. D-Glucono-1,5-lactone 6-phosphate + H2O <=> 6-Phospho-D-gluconate (R02035, EC 3.1.1.31). Catalysed by 6-phosphogluconolactonase: TBXG_002516.
6-Phospho-D-gluconate <=> D-Ribulose 5-phosphate. 6-Phospho-D-gluconate + NADP+ <=> D-Ribulose 5-phosphate + CO2 + NADPH + H+ (R01528, EC 1.1.1.44). Catalysed by 6-phosphogluconate dehydrogenase: TBXG_002132, TBXG_002841.
6-Phospho-D-gluconate <=> D-Ribulose 5-phosphate. 6-Phospho-D-gluconate + NAD+ <=> D-Ribulose 5-phosphate + CO2 + NADH + H+ (R10221, EC 1.1.1.343). Catalysed by 6-phosphogluconate dehydrogenase: TBXG_002132, TBXG_002841.
beta-D-Glucose 6-phosphate <=> D-Glucono-1,5-lactone 6-phosphate. beta-D-Glucose 6-phosphate + NAD+ <=> D-Glucono-1,5-lactone 6-phosphate + NADH + H+ (R10907, EC 1.1.1.363). Catalysed by glucose-6-phosphate 1-dehydrogenase: TBXG_002514, TBXG_002842.
alpha-D-Glucose 6-phosphate <=> beta-D-Fructose 6-phosphate (R02740, EC 5.3.1.9). Catalysed by glucose-6-phosphate isomerase: TBXG_003024.
alpha-D-Glucose 6-phosphate <=> D-Fructose 6-phosphate (R13199, EC 5.3.1.9). Catalysed by glucose-6-phosphate isomerase: TBXG_003024.
D-Glucose 1-phosphate <=> D-Glucose 6-phosphate (R08639, EC 5.4.2.2). Catalysed by phosphoglucomutase: TBXG_000891.
D-Glucose 6-phosphate <=> D-Glucose. ATP + D-Glucose <=> ADP + D-Glucose 6-phosphate (R00299, EC 2.7.1.2). Catalysed by glucokinase: TBXG_000654.
D-Glucose 6-phosphate <=> D-Fructose 6-phosphate (R00771, EC 5.3.1.9). Catalysed by glucose-6-phosphate isomerase: TBXG_003024.
D-Glucose 6-phosphate <=> 1D-myo-Inositol 3-phosphate (R07324, EC 5.5.1.4). Catalysed by myo-inositol-1-phosphate synthase: TBXG_000045.
1D-myo-Inositol 3-phosphate <=> myo-Inositol. 1D-myo-Inositol 3-phosphate + H2O <=> myo-Inositol + Orthophosphate (R01187, EC 3.1.3.25). Catalysed by myo-inositol-1(or 4)-monophosphatase: TBXG_001263, TBXG_002372.
Starch <=> D-Glucose 1-phosphate. Starch + Orthophosphate <=> Amylose + D-Glucose 1-phosphate (R02111, EC 2.4.1.1). Catalysed by glycogen phosphorylase: TBXG_002630; 4-alpha-glucanotransferase: TBXG_002196.
Starch <=> Maltose + Dextrin. Starch <=> Dextrin + Maltose (R02112, EC 3.2.1.1). Catalysed by maltose alpha-D-glucosyltransferase / alpha-amylase: TBXG_000127.
Maltodextrin <=> Maltose. Maltodextrin + H2O <=> Maltose (R11262, EC 3.2.1.1). Catalysed by maltose alpha-D-glucosyltransferase / alpha-amylase: TBXG_000127.
alpha,alpha-Trehalose <=> D-Glucose. alpha,alpha-Trehalose + H2O <=> 2 D-Glucose (R00010, EC 3.2.1.28). Catalysed by alpha,alpha-trehalase: TBXG_001964; alpha,alpha-trehalase: TBXG_001558.
L-Homoserine <=> O-Succinyl-L-homoserine. Succinyl-CoA + L-Homoserine <=> CoA + O-Succinyl-L-homoserine (R01777, EC 2.3.1.46). Catalysed by homoserine O-acetyltransferase/O-succinyltransferase: TBXG_003370.
O-Succinyl-L-homoserine <=> Succinate + L-Cystathionine. O-Succinyl-L-homoserine + L-Cysteine <=> L-Cystathionine + Succinate (R03260, EC 2.5.1.48). Catalysed by cystathionine gamma-synthase: TBXG_002888.
Succinate <=> Succinyl-CoA. ATP + Succinate + CoA <=> ADP + Orthophosphate + Succinyl-CoA (R00405, EC 6.2.1.5). Catalysed by succinyl-CoA synthetase alpha subunit: TBXG_003017; succinyl-CoA synthetase beta subunit: TBXG_003018.
Succinate <=> Fumarate. Quinone + Succinate <=> Hydroquinone + Fumarate (R02164, EC 1.3.5.1). Catalysed by succinate dehydrogenase flavoprotein subunit: TBXG_000251, TBXG_003347; succinate dehydrogenase iron-sulfur subunit: TBXG_000250, TBXG_003348; succinate dehydrogenase cytochrome b subunit: TBXG_003345; succinate dehydrogenase membrane anchor subunit: TBXG_003346; succinate dehydrogenase flavoprotein subunit: TBXG_002407; succinate dehydrogenase iron-sulfur subunit: TBXG_002406; succinate dehydrogenase subunit C: TBXG_002405; succinate dehydrogenase subunit D: TBXG_002404.
L-Threonine <=> 2-Oxobutanoate. L-Threonine <=> 2-Oxobutanoate + Ammonia (R00996, EC 4.3.1.19). Catalysed by threonine dehydratase: TBXG_002400.
beta-Citronellol <=> (R)-(+)-Citronellal. beta-Citronellol + NAD+ <=> (R)-(+)-Citronellal + NADH + H+ (R10125, EC 1.1.1.-). Catalysed by citronellol/citronellal dehydrogenase: TBXG_003251.
Penicillin <=> Penicilloic acid. Penicillin + H2O <=> Penicilloic acid (R06363, EC 3.5.2.6). Catalysed by beta-lactamase class A: TBXG_001898.
Fe-coproporphyrin III <=> Coproporphyrin III. Fe-coproporphyrin III + 2 H+ <=> Coproporphyrin III + Fe2+ (R11329, EC 4.99.1.9). Catalysed by protoporphyrin/coproporphyrin ferrochelatase: TBXG_002475.
Aminofructose 6-phosphate <=> Iminoerythrose 4-phosphate. Aminofructose 6-phosphate + D-Ribose 5-phosphate <=> Iminoerythrose 4-phosphate + Sedoheptulose 7-phosphate (R06590, EC 2.2.1.1). Catalysed by transketolase: TBXG_002512.
AMP <=> ADP. ATP + AMP <=> 2 ADP (R00127, EC 2.7.4.3). Catalysed by adenylate kinase: TBXG_000740.
IMP <=> 1-(5'-Phosphoribosyl)-5-formamido-4-imidazolecarboxamide. IMP + H2O <=> 1-(5'-Phosphoribosyl)-5-formamido-4-imidazolecarboxamide (R01127, EC 3.5.4.10). Catalysed by phosphoribosylaminoimidazolecarboxamide formyltransferase / IMP cyclohydrolase: TBXG_003012.
IMP <=> Xanthosine 5'-phosphate. IMP + NAD+ + H2O <=> Xanthosine 5'-phosphate + NADH + H+ (R01130, EC 1.1.1.205). Catalysed by IMP dehydrogenase: TBXG_003436, TBXG_003437.
Xanthosine 5'-phosphate <=> Xanthine. Xanthosine 5'-phosphate + Diphosphate <=> Xanthine + 5-Phospho-alpha-D-ribose 1-diphosphate (R02142, EC 2.4.2.8). Catalysed by hypoxanthine phosphoribosyltransferase: TBXG_003633.
Xanthosine <=> Xanthine. Xanthosine + H2O <=> Xanthine + D-Ribose (R02143, EC 3.2.2.1). Catalysed by purine nucleosidase: TBXG_003418.
Xanthosine <=> Xanthine. Xanthosine + Orthophosphate <=> Xanthine + alpha-D-Ribose 1-phosphate (R02297, EC 2.4.2.1). Catalysed by purine-nucleoside phosphorylase: TBXG_003335.
L-Asparagine <=> L-Aspartate. L-Asparagine + H2O <=> L-Aspartate + Ammonia (R00485, EC 3.5.1.1). Catalysed by L-asparaginase: TBXG_002420.
Sulfate <=> Adenylyl sulfate. ATP + Sulfate <=> Diphosphate + Adenylyl sulfate (R00529, EC 2.7.7.4). Catalysed by bifunctional enzyme CysN/CysC: TBXG_002675; sulfate adenylyltransferase subunit 2: TBXG_002676.
L-Asparagine <=> L-Aspartate. ATP + L-Aspartate + L-Glutamine + H2O <=> AMP + Diphosphate + L-Asparagine + L-Glutamate (R00578, EC 6.3.5.4). Catalysed by asparagine synthase (glutamine-hydrolysing): TBXG_001762.
Ethanol <=> Acetaldehyde. Ethanol + NADP+ <=> Acetaldehyde + NADPH + H+ (R00746, EC 1.1.1.2). Catalysed by alcohol dehydrogenase (NADP+): TBXG_000914.
Ethanol <=> Acetaldehyde. Ethanol + NAD+ <=> Acetaldehyde + NADH + H+ (R00754, EC 1.1.1.1). Catalysed by alcohol dehydrogenase: TBXG_000164, TBXG_002428; S-(hydroxymethyl)glutathione dehydrogenase / alcohol dehydrogenase: TBXG_000769; alcohol dehydrogenase, propanol-preferring: TBXG_002114.
5-Phosphoribosylamine <=> 5-Phospho-alpha-D-ribose 1-diphosphate. 5-Phosphoribosylamine + Diphosphate + L-Glutamate <=> L-Glutamine + 5-Phospho-alpha-D-ribose 1-diphosphate + H2O (R01072, EC 2.4.2.14). Catalysed by amidophosphoribosyltransferase: TBXG_000815.
Butanoyl-CoA <=> Crotonoyl-CoA. Butanoyl-CoA + FAD <=> FADH2 + Crotonoyl-CoA (R01175, EC 1.3.8.7). Catalysed by acyl-CoA dehydrogenase: TBXG_000132, TBXG_000155, TBXG_000233, TBXG_002993, TBXG_003164.
beta-D-Glucose <=> beta-D-Glucose 6-phosphate. ATP + beta-D-Glucose <=> ADP + beta-D-Glucose 6-phosphate (R01600, EC 2.7.1.2). Catalysed by glucokinase: TBXG_000654.
beta-D-Glucose <=> beta-D-Glucose 6-phosphate. Polyphosphate + beta-D-Glucose <=> Polyphosphate + beta-D-Glucose 6-phosphate (R02187, EC 2.7.1.63). Catalysed by polyphosphate glucokinase: TBXG_001262.
Apo-[acyl-carrier protein] <=> Acyl-carrier protein. CoA + Apo-[acyl-carrier protein] <=> Adenosine 3',5'-bisphosphate + Acyl-carrier protein (R01625, EC 2.7.8.7). Catalysed by holo-[acyl-carrier protein] synthase: TBXG_001436.
alpha-D-Glucose <=> alpha-D-Glucose 6-phosphate. ATP + alpha-D-Glucose <=> ADP + alpha-D-Glucose 6-phosphate (R01786, EC 2.7.1.2). Catalysed by glucokinase: TBXG_000654.
(S)-3-Hydroxybutanoyl-CoA <=> Acetoacetyl-CoA. (S)-3-Hydroxybutanoyl-CoA + NAD+ <=> Acetoacetyl-CoA + NADH + H+ (R01975, EC 1.1.1.35). Catalysed by 3-hydroxyacyl-CoA dehydrogenase / enoyl-CoA hydratase / 3-hydroxybutyryl-CoA epimerase: TBXG_003109.
alpha-D-Glucose <=> alpha-D-Glucose 6-phosphate. Polyphosphate + alpha-D-Glucose <=> Polyphosphate + alpha-D-Glucose 6-phosphate (R02189, EC 2.7.1.63). Catalysed by polyphosphate glucokinase: TBXG_001262.
N-Acetylornithine <=> N-Acetyl-L-glutamate 5-semialdehyde. N-Acetylornithine + 2-Oxoglutarate <=> N-Acetyl-L-glutamate 5-semialdehyde + L-Glutamate (R02283, EC 2.6.1.11). Catalysed by acetylornithine/N-succinyldiaminopimelate aminotransferase: TBXG_002320.
Prunasin <=> Mandelonitrile. Prunasin + H2O <=> Mandelonitrile + D-Glucose (R02558, EC 3.2.1.21). Catalysed by beta-glucosidase: TBXG_000188.
Long-chain alcohol <=> Wax ester. Long-chain acyl-CoA + Long-chain alcohol <=> CoA + Wax ester (R13459, EC 2.3.1.75). Catalysed by wax synthase / diacylglycerol O-acyltransferase: TBXG_000223, TBXG_000871, TBXG_000872, TBXG_001476, TBXG_001681, TBXG_002217, TBXG_002535, TBXG_003072, TBXG_003154, TBXG_003262, TBXG_003400, TBXG_003497, TBXG_003749, TBXG_003755.
Prunasin <=> Amygdalin. Prunasin + D-Glucose <=> Amygdalin + H2O (R02985, EC 3.2.1.21). Catalysed by beta-glucosidase: TBXG_000188.
(S)-3-Hydroxybutanoyl-CoA <=> Crotonoyl-CoA. (S)-3-Hydroxybutanoyl-CoA <=> Crotonoyl-CoA + H2O (R03026, EC 4.2.1.17). Catalysed by enoyl-CoA hydratase: TBXG_000920, TBXG_001474, TBXG_002489, TBXG_002897; 3-hydroxyacyl-CoA dehydrogenase / enoyl-CoA hydratase / 3-hydroxybutyryl-CoA epimerase: TBXG_003109.
(S)-2-Methylbutanoyl-CoA <=> 2-Methylbut-2-enoyl-CoA. (S)-2-Methylbutanoyl-CoA + Acceptor <=> 2-Methylbut-2-enoyl-CoA + Reduced acceptor (R03172, EC 1.3.8.5, 1.3.8.7). Catalysed by acyl-CoA dehydrogenase: TBXG_000132, TBXG_000155, TBXG_000233, TBXG_002993, TBXG_003164; short-chain 2-methylacyl-CoA dehydrogenase: TBXG_001458.
Links (S)-2-Methylbutanoyl-CoA and CoA. (S)-2-Methylbutanoyl-CoA + Enzyme N6-(dihydrolipoyl)lysine <=> CoA + [Dihydrolipoyllysine-residue (2-methylpropanoyl)transferase] S-(2-methylbutanoyl)dihydrolipoyllysine (R03174, EC 2.3.1.168). Catalysed by 2-oxoisovalerate dehydrogenase E2 component (dihydrolipoyl transacylase): TBXG_001463.
5-Phosphoribosylamine <=> 5'-Phosphoribosylglycinamide. ATP + 5-Phosphoribosylamine + Glycine <=> ADP + Orthophosphate + 5'-Phosphoribosylglycinamide (R04144, EC 6.3.4.13). Catalysed by phosphoribosylamine---glycine ligase: TBXG_000780.
5'-Phosphoribosylglycinamide <=> 5'-Phosphoribosyl-N-formylglycinamide. 10-Formyltetrahydrofolate + 5'-Phosphoribosylglycinamide <=> Tetrahydrofolate + 5'-Phosphoribosyl-N-formylglycinamide (R04325, EC 2.1.2.2). Catalysed by phosphoribosylglycinamide formyltransferase 1: TBXG_003013.
5'-Phosphoribosyl-N-formylglycinamide <=> 2-(Formamido)-N1-(5'-phosphoribosyl)acetamidine. ATP + 5'-Phosphoribosyl-N-formylglycinamide + L-Glutamine + H2O <=> ADP + Orthophosphate + 2-(Formamido)-N1-(5'-phosphoribosyl)acetamidine + L-Glutamate (R04463, EC 6.3.5.3). Catalysed by phosphoribosylformylglycinamidine synthase subunit PurS: TBXG_000796; phosphoribosylformylglycinamidine synthase subunit PurQ / glutaminase: TBXG_000797; phosphoribosylformylglycinamidine synthase subunit PurL: TBXG_000810.
2-(Formamido)-N1-(5'-phosphoribosyl)acetamidine <=> Aminoimidazole ribotide. ATP + 2-(Formamido)-N1-(5'-phosphoribosyl)acetamidine <=> ADP + Orthophosphate + Aminoimidazole ribotide (R04208, EC 6.3.3.1). Catalysed by phosphoribosylformylglycinamidine cyclo-ligase: TBXG_000816.
Aminoimidazole ribotide <=> 5-Carboxyamino-1-(5-phospho-D-ribosyl)imidazole. ATP + Aminoimidazole ribotide + HCO3- <=> ADP + Orthophosphate + 5-Carboxyamino-1-(5-phospho-D-ribosyl)imidazole (R07404, EC 6.3.4.18). Catalysed by 5-(carboxyamino)imidazole ribonucleotide synthase: TBXG_003304.
5-Carboxyamino-1-(5-phospho-D-ribosyl)imidazole <=> 1-(5-Phospho-D-ribosyl)-5-amino-4-imidazolecarboxylate (R07405, EC 5.4.99.18). Catalysed by 5-(carboxyamino)imidazole ribonucleotide mutase: TBXG_003303.
1-(5-Phospho-D-ribosyl)-5-amino-4-imidazolecarboxylate <=> 1-(5'-Phosphoribosyl)-5-amino-4-(N-succinocarboxamide)-imidazole. ATP + 1-(5-Phospho-D-ribosyl)-5-amino-4-imidazolecarboxylate + L-Aspartate <=> ADP + Orthophosphate + 1-(5'-Phosphoribosyl)-5-amino-4-(N-succinocarboxamide)-imidazole (R04591, EC 6.3.2.6). Catalysed by phosphoribosylaminoimidazole-succinocarboxamide synthase: TBXG_000788.
1-(5'-Phosphoribosyl)-5-amino-4-(N-succinocarboxamide)-imidazole <=> 1-(5'-Phosphoribosyl)-5-amino-4-imidazolecarboxamide. 1-(5'-Phosphoribosyl)-5-amino-4-(N-succinocarboxamide)-imidazole <=> Fumarate + 1-(5'-Phosphoribosyl)-5-amino-4-imidazolecarboxamide (R04559, EC 4.3.2.2). Catalysed by adenylosuccinate lyase: TBXG_000785.
1-(5'-Phosphoribosyl)-5-amino-4-imidazolecarboxamide <=> 1-(5'-Phosphoribosyl)-5-formamido-4-imidazolecarboxamide. 10-Formyltetrahydrofolate + 1-(5'-Phosphoribosyl)-5-amino-4-imidazolecarboxamide <=> Tetrahydrofolate + 1-(5'-Phosphoribosyl)-5-formamido-4-imidazolecarboxamide (R04560, EC 2.1.2.3). Catalysed by phosphoribosylaminoimidazolecarboxamide formyltransferase / IMP cyclohydrolase: TBXG_003012.
5'-Phosphoribosylglycinamide <=> 5'-Phosphoribosyl-N-formylglycinamide. Formate + ATP + 5'-Phosphoribosylglycinamide <=> ADP + Orthophosphate + 5'-Phosphoribosyl-N-formylglycinamide (R06974, EC 6.3.1.21). Catalysed by phosphoribosylglycinamide formyltransferase 2: TBXG_000387.
(2S,3S)-3-Hydroxy-2-methylbutanoyl-CoA <=> 2-Methylacetoacetyl-CoA. (2S,3S)-3-Hydroxy-2-methylbutanoyl-CoA + NAD+ <=> 2-Methylacetoacetyl-CoA + NADH + H+ (R04203, EC 1.1.1.35). Catalysed by 3-hydroxyacyl-CoA dehydrogenase / enoyl-CoA hydratase / 3-hydroxybutyryl-CoA epimerase: TBXG_003109.
(2S,3S)-3-Hydroxy-2-methylbutanoyl-CoA <=> 2-Methylbut-2-enoyl-CoA. (2S,3S)-3-Hydroxy-2-methylbutanoyl-CoA <=> 2-Methylbut-2-enoyl-CoA + H2O (R04204, EC 4.2.1.17). Catalysed by enoyl-CoA hydratase: TBXG_000920, TBXG_001474, TBXG_002489, TBXG_002897; 3-hydroxyacyl-CoA dehydrogenase / enoyl-CoA hydratase / 3-hydroxybutyryl-CoA epimerase: TBXG_003109.
2-Octaprenyl-6-methoxy-1,4-benzoquinone <=> 2-Octaprenyl-3-methyl-6-methoxy-1,4-benzoquinone. 2-Octaprenyl-6-methoxy-1,4-benzoquinone + S-Adenosyl-L-methionine <=> 2-Octaprenyl-3-methyl-6-methoxy-1,4-benzoquinone + S-Adenosyl-L-homocysteine (R04990). Catalysed by demethylmenaquinone methyltransferase / 2-methoxy-6-polyprenyl-1,4-benzoquinol methylase: TBXG_000560.
1,7-Dimethylxanthine <=> 5-Acetylamino-6-formylamino-3-methyluracil (R07940, EC 2.3.1.5). Catalysed by arylamine N-acetyltransferase: TBXG_003580.
dTDP-6-deoxy-beta-L-talose <=> dTDP-L-rhamnose (R10279, EC 5.1.3.25). Catalysed by dTDP-L-rhamnose 4-epimerase: TBXG_000539.
Very-long-chain acyl-CoA <=> Very-long-chain alpha-carboxyacyl-CoA. ATP + Very-long-chain acyl-CoA + HCO3- <=> ADP + Orthophosphate + Very-long-chain alpha-carboxyacyl-CoA (R13256, EC 6.4.1.-). Catalysed by acetyl-CoA/propionyl-CoA/long-chain acyl-CoA carboxylase, biotin carboxylase, biotin carboxyl carrier protein: TBXG_003313; long-chain acyl-CoA carboxylase carboxyl transferase subunit: TBXG_003816; propionyl-CoA/long-chain acyl-CoA carboxylase carboxyl transferase subunit: TBXG_003308; acyl-CoA carboxylase epsilon subunit: TBXG_003309.
Bilirubin <=> Biliverdin. Bilirubin + Oxidised coenzyme F420-(gamma-Glu)n <=> Biliverdin + Reduced coenzyme F420-(gamma-Glu)n (R12481, EC 1.3.98.-). Catalysed by F420H(2)-dependent biliverdin reductase: TBXG_001892.
Links Long-chain (3R)-3-hydroxyacyl-[acyl-carrier protein] and Long-chain trans-2-enoyl-[acyl-carrier protein]. Long-chain (3R)-3-hydroxyacyl-[acyl-carrier protein] <=> Long-chain trans-2-enoyl-[acyl-carrier protein] + H2O (R13260, EC 4.2.1.-). Catalysed by meromycolic acid (3R)-3-hydroxyacyl-[acyl-carrier protein] dehydratase HadA: TBXG_000639; meromycolic acid (3R)-3-hydroxyacyl-[acyl-carrier protein] dehydratase HadB: TBXG_000640.
Links Very-long-chain (3R)-3-hydroxyacyl-[acyl-carrier protein] and Very-long-chain 3-oxoacyl-[acyl-carrier protein]. Very-long-chain (3R)-3-hydroxyacyl-[acyl-carrier protein] + NADP+ <=> Very-long-chain 3-oxoacyl-[acyl-carrier protein] + NADPH + H+ (R13263, EC 1.1.1.-). Catalysed by meromycolic acid 3-oxoacyl-[acyl-carrier protein] reductase: TBXG_002477.
Links Very-long-chain (3R)-3-hydroxyacyl-[acyl-carrier protein] and Very-long-chain trans-2-enoyl-[acyl-carrier protein]. Very-long-chain (3R)-3-hydroxyacyl-[acyl-carrier protein] <=> Very-long-chain trans-2-enoyl-[acyl-carrier protein] + H2O (R13264, EC 4.2.1.-). Catalysed by meromycolic acid (3R)-3-hydroxyacyl-[acyl-carrier protein] dehydratase HadA: TBXG_000639; meromycolic acid (3R)-3-hydroxyacyl-[acyl-carrier protein] dehydratase HadB: TBXG_000640.
Links Very-long-chain acyl-[acyl-carrier protein] and Very-long-chain trans-2-enoyl-[acyl-carrier protein]. Very-long-chain acyl-[acyl-carrier protein] + NAD+ <=> Very-long-chain trans-2-enoyl-[acyl-carrier protein] + NADH + H+ (R13265, EC 1.3.1.118). Catalysed by meromycolic acid enoyl-[acyl-carrier protein] reductase: TBXG_002476.
Meromycolic acid <=> Meromycoloyl-[acp Pks13]. ATP + Meromycolic acid + Acyl-carrier protein <=> AMP + Diphosphate + Meromycoloyl-[acp Pks13] (R13274, EC 6.2.1.-). Catalysed by fatty acyl-AMP ligase FadD32: TBXG_003818.
Trehalose mycolic-beta-ketoester <=> Trehalose monomycolate. Trehalose monomycolate + NADP+ <=> Trehalose mycolic-beta-ketoester + NADPH + H+ (R13276). Catalysed by mycolic acid reductase: TBXG_001449.
Trehalose monomycolate <=> Trehalose dimycolate + alpha,alpha-Trehalose. 2 Trehalose monomycolate <=> alpha,alpha-Trehalose + Trehalose dimycolate (R13277, EC 2.3.1.122). Catalysed by diacylglycerol O-acyltransferase / trehalose O-mycolyltransferase / mycolyltransferase Ag85: TBXG_000130, TBXG_002090, TBXG_003821.
Trehalose dimycolate <=> Mycolic acid. Trehalose dimycolate + H2O <=> Mycolic acid + Trehalose monomycolate (R13279). Catalysed by trehalose dimycolate hydrolase: TBXG_003473.
UDP-glucose <=> D-Glucose 1-phosphate. UTP + D-Glucose 1-phosphate <=> Diphosphate + UDP-glucose (R00289, EC 2.7.7.9). Catalysed by UTP--glucose-1-phosphate uridylyltransferase: TBXG_002975.
UDP-glucose <=> Amylose. UDP-glucose + Amylose <=> UDP + Amylose (R00292, EC 2.4.1.11). Catalysed by glycogen synthase: TBXG_000927.
Sucrose <=> D-Fructose. Sucrose + H2O <=> D-Fructose + D-Glucose (R00801, EC 3.2.1.20). Catalysed by alpha-glucosidase: TBXG_001488.
UDP-glucose <=> alpha,alpha'-Trehalose 6-phosphate. UDP-glucose + alpha-D-Glucose 6-phosphate <=> UDP + alpha,alpha'-Trehalose 6-phosphate (R02737, EC 2.4.1.15). Catalysed by trehalose 6-phosphate synthase: TBXG_003506.
alpha,alpha'-Trehalose 6-phosphate <=> alpha,alpha-Trehalose. alpha,alpha'-Trehalose 6-phosphate + H2O <=> alpha,alpha-Trehalose + Orthophosphate (R02778, EC 3.1.3.12). Catalysed by trehalose 6-phosphate phosphatase: TBXG_003401.
(S)-3-Methyl-2-oxopentanoic acid + Enzyme N6-(lipoyl)lysine <=> [Dihydrolipoyllysine-residue (2-methylpropanoyl)transferase] S-(2-methylbutanoyl)dihydrolipoyllysine + CO2 (R04225, EC 1.2.4.4). Catalysed by 2-oxoisovalerate dehydrogenase E1 component subunit alpha: TBXG_001461; 2-oxoisovalerate dehydrogenase E1 component subunit beta: TBXG_001462.
Prephytoene diphosphate <=> all-trans-Phytoene + Diphosphate (R07270, EC 2.5.1.32). Catalysed by 15-cis-phytoene synthase: TBXG_003423.
Enzyme N6-(dihydrolipoyl)lysine + NAD+ <=> Enzyme N6-(lipoyl)lysine + NADH + H+ (R07618, EC 1.8.1.4). Catalysed by dihydrolipoyl dehydrogenase: TBXG_000462.
Long-chain acyl-[acyl-carrier protein] + NAD+ <=> Long-chain trans-2-enoyl-[acyl-carrier protein] + NADH + H+ (R13261, EC 1.3.1.118). Catalysed by meromycolic acid enoyl-[acyl-carrier protein] reductase: TBXG_002476.

[Other genes on the map]
TBXG_002836: pyruvate, phosphate dikinase ppdK [K01006; EC 2.7.9.1]
TBXG_000536: 3-oxoacyl-[acyl-carrier-protein] synthase III fabH [K11608; EC 2.3.1.301]
TBXG_003817: polyketide synthase pks13 [K12437]

[Modules complete in this genome]
Cysteine biosynthesis, serine => cysteine (M00021)
C10-C20 isoprenoid biosynthesis, bacteria (M00364)
C10-C20 isoprenoid biosynthesis, archaea (M00365)
Histidine biosynthesis, PRPP => histidine (M00026)
Glyoxylate cycle (M00012)
Threonine biosynthesis, aspartate => homoserine => threonine (M00018)
C5 isoprenoid biosynthesis, non-mevalonate pathway (M00096)
Leucine biosynthesis, 2-oxoisovalerate => 2-oxoisocaproate (M00432)
Siroheme biosynthesis, glutamyl-tRNA => siroheme (M00846)
dTDP-L-Rha biosynthesis, Glc-1P => dTDP-L-Rha (M00793)
Ergothioneine biosynthesis, bacteria, histidine => ergothioneine (M01062)
Ornithine-ammonia cycle (M00978)
